Phospholipid Biosynthesis CL(16:1(9Z)/16:1(9Z)/14:0/18:1(9Z)) (SMP0121846, PW123154)

Organism: Pseudomonas aeruginosa
Category: Metabolic
Propagated by homology from PW001521

Description
Phospholipids are membrane components in P. aeruginosa. All phospholipids contain sn-glycerol-3-phosphate esterified with fatty acids at the sn-1 and sn-2 positions. The reaction starts from a glycerone phosphate (dihydroxyacetone phosphate) produced in glycolysis. The glycerone phosphate is transformed into an sn-glycerol 3-phosphate (glycerol 3 phosphate) by NADPH-driven glycerol-3-phosphate dehydrogenase. sn-Glycerol 3-phosphate is transformed to a 1-acyl-sn-glycerol 3-phosphate (lysophosphatidic acid). This can be achieved by an sn-glycerol-3-phosphate acyltransferase that interacts either with a long-chain acyl-CoA or with an acyl-[acp]. The 1-acyl-sn-glycerol 3-phosphate is transformed into a 1,2-diacyl-sn-glycerol 3-phosphate (phosphatidic acid) through a 1-acylglycerol-3-phosphate O-acyltransferase. This compound is then converted into a CPD-diacylglycerol through a CTP phosphatidate cytididyltransferase. CPD-diacylglycerol can be transformed either into an L-1-phosphatidylserine or an L-1-phosphatidylglycerol-phosphate through a phosphatidylserine synthase or a phosphatidylglycerophosphate synthase, respectively. The L-1-phosphatidylserine transforms into L-1-phosphatidylethanolamine through a phosphatidylserine decarboxylase. On the other hand, L-1-phosphatidylglycerol-phosphate gets transformed into an L-1-phosphatidyl-glycerol through a phosphatidylglycerophosphatase. These 2 products combine to produce a cardiolipin and an ethanolamine. The L-1 phosphatidyl-glycerol can also interact with cardiolipin synthase resulting in a glycerol and a cardiolipin.

Steps
1. Dihydroxyacetone phosphate + Hydrogen Ion + NADPH => NADP + Glycerol 3-phosphate; enzyme: glycerol-3-phosphate dehydrogenase (aerobic); EC 1.1.1.94
2. CDP-DG(14:0/18:1(9Z)) + Glycerol 3-phosphate => Cytidine monophosphate + Hydrogen Ion + PGP(14:0/18:1(9Z)); EC 2.7.8.5
3. Water + PGP(14:0/18:1(9Z)) => PG(14:0/18:1(9Z)) + Phosphate; enzyme: phosphatidylglycerophosphatase
4. PG(14:0/18:1(9Z)) + PG(16:1(9Z)/16:1(9Z)) => Glycerol + CL(16:1(9Z)/16:1(9Z)/14:0/18:1(9Z)); enzyme: cardiolipin synthase (clsA); EC 2.7.8.-
5. Palmitoleyl-CoA + Glycerol 3-phosphate => Coenzyme A + LPA(16:1(9Z)/0:0); enzyme: Glycerol-3-phosphate acyltransferase (plsB)
6. LPA(16:1(9Z)/0:0) + acyl-[acp] => a holo-[acyl-carrier protein] + PA(16:1(9Z)/16:1(9Z)); EC 2.3.1.51
7. Cytidine triphosphate + Hydrogen Ion + PA(16:1(9Z)/16:1(9Z)) => CDP-DG(16:1(9Z)/16:1(9Z)) + Pyrophosphate
8. L-Serine + CDP-DG(16:1(9Z)/16:1(9Z)) => Cytidine monophosphate + PS(16:1(9Z)/16:1(9Z)) + Hydrogen Ion
9. PS(16:1(9Z)/16:1(9Z)) + Hydrogen Ion => PE(16:1(9Z)/16:1(9Z)) + Carbon dioxide; enzyme: Phosphatidylserine decarboxylase proenzyme (psd)
10. PG(14:0/18:1(9Z)) + PE(16:1(9Z)/16:1(9Z)) => Ethanolamine + CL(16:1(9Z)/16:1(9Z)/14:0/18:1(9Z))
11. LPA(16:1(9Z)/0:0) + Palmitoleyl-CoA => Coenzyme A + PA(16:1(9Z)/16:1(9Z))
12. acyl-[acp] + Glycerol 3-phosphate => a holo-[acyl-carrier protein] + LPA(16:1(9Z)/0:0); enzyme: Glycerol-3-phosphate acyltransferase (plsB); EC 2.3.1.15

Linked pathways
Glycolysis and Pyruvate Dehydrogenase (SMP0000807) via Dihydroxyacetone phosphate

Proteins
Cardiolipin synthase A (clsA, B7V5T6); acyl-[acp]; Phosphatidylserine decarboxylase proenzyme (psd, A6VD70); Glycerol-3-phosphate acyltransferase (plsB, B7V2U0)

Metabolites
CDP-DG(14:0/18:1(9Z)); CDP-DG(16:1(9Z)/16:1(9Z)); CL(16:1(9Z)/16:1(9Z)/14:0/18:1(9Z)); Carbon dioxide; Coenzyme A; Cytidine monophosphate; Cytidine triphosphate; Dihydroxyacetone phosphate; Ethanolamine; Glycerol; Glycerol 3-phosphate; Hydrogen Ion; L-Serine; LPA(16:1(9Z)/0:0); NADP; NADPH; PA(16:1(9Z)/16:1(9Z)); PE(16:1(9Z)/16:1(9Z)); PG(14:0/18:1(9Z)); PG(16:1(9Z)/16:1(9Z)); PGP(14:0/18:1(9Z)); PS(16:1(9Z)/16:1(9Z)); Palmitoleyl-CoA; Phosphate; Pyrophosphate; Water; a holo-[acyl-carrier protein]